AGORA2 Campylobacter curvus 525 92: Heme synthesis
Organism: Campylobacter curvus 525 92
7 reactions and 6 genes.

- Fe2+ + Protoporphyrin => 2 proton + Protoheme in the cytosol. Ferrochelatase, Cytosol, encoded by 360105.10.peg.1319.
- L-Glutamate 1-semialdehyde <=> 5-Amino-4-oxopentanoate in the cytosol. glutamate-1-semialdehyde aminotransferase (EC 5.4.3.8), encoded by 360105.10.peg.688.
- 2 5-Amino-4-oxopentanoate => 2 Water + proton + Porphobilinogen in the cytosol. Porphobilinogen Synthase (EC 4.2.1.24), encoded by 360105.10.peg.1444.
- Water + 4 Porphobilinogen => Hydroxymethylbilane + 4 Ammonium in the cytosol. Hydroxymethylbilane Synthase (EC 2.5.1.61, 4.3.1.8), encoded by 360105.10.peg.1154.
- Hydroxymethylbilane => Water + Uroporphyrinogen III in the cytosol. Uroporphyrinogen-Iii Synthase (EC 4.2.1.75), encoded by 360105.10.peg.549.
- 4 proton + Uroporphyrinogen III => 4 Carbon dioxide + Coproporphyrinogen III in the cytosol. Uroporphyrinogen Decarboxylase (Uroporphyrinogen Iii) (EC 4.1.1.37), encoded by 360105.10.peg.1525.
- UroporphyrinogenI + 4 proton => 4 Carbon dioxide + Coproporphyrinogen I in the cytosol. uroporphyrinogen decarboxylase (uroporphyrinogen I) (EC 4.1.1.37), encoded by 360105.10.peg.1525.

Genes: 360105.10.peg.1319, 360105.10.peg.688, 360105.10.peg.1154, 360105.10.peg.1444, 360105.10.peg.549, 360105.10.peg.1525